Glycolysis / Gluconeogenesis in an organism or community that the file does not name
Subsystem of BF_RA_Cellulose (itsamit/BovineGut), a genome-scale metabolic model of an organism or community that the file does not name. It holds 41 reactions and 44 genes.
The model file names no subsystems; reactions are grouped by the subsystem or pathway that their identifiers have in BiGG, VMH, KEGG or MetaCyc, so a group may be only a fragment of its pathway.

reaction | equation | compartment | EC | gene rule | PMID
ATP oxaloacetate carboxy lyase transphosphorylatingphosphoenolpyruvate forming | Oxaloacetate + ATP => CO2 + Phosphoenolpyruvate + ADP | c0ra | 4.1.1.49 | fig|6666666.1104744.peg.1942 | -
ITP oxaloacetate carboxy lyase adding ITP phosphoenolpyruvate forming | ITP + Oxaloacetate <=> IDP + CO2 + Phosphoenolpyruvate | c0ra | 4.1.1.32 | fig|6666666.1104744.peg.1099 | -
2 phospho D glycerate hydro lyase phosphoenolpyruvate forming | 2-Phospho-D-glycerate <=> H2O + Phosphoenolpyruvate | c0ra | 4.2.1.11 | fig|6666666.1104744.peg.3073 | -
ATP pyruvate 2 O phosphotransferase | ATP + Pyruvate => ADP + Phosphoenolpyruvate + H+ | c0ra | 2.7.1.40 | fig|6666666.1104744.peg.4263 | - Closed in the default model.
D-Glyceraldehyde-3-phosphate:NAD+ oxidoreductase(phosphorylating) | NAD + Phosphate + Glyceraldehyde3-phosphate <=> 1,3-Bisphospho-D-glycerate + NADH + H+ | c0ra | 1.2.1.12, 1.2.1.59 | fig|6666666.1104744.peg.667 | -
ATP:3-phospho-D-glycerate 1-phosphotransferase | ATP + 3-Phosphoglycerate <=> ADP + 1,3-Bisphospho-D-glycerate | c0ra | 2.7.2.3 | fig|6666666.1104744.peg.1122 | -
3 phospho D glycerate 1 2 phosphomutase | H+ + 1,3-Bisphospho-D-glycerate <=> DPG | c0ra | 5.4.2.1, 5.4.2.4 | fig|6666666.1104744.peg.3166 | -
GTP oxaloacetate carboxy lyase adding GTPphosphoenolpyruvate forming | GTP + Oxaloacetate => CO2 + GDP + Phosphoenolpyruvate | c0ra | 4.1.1.32 | fig|6666666.1104744.peg.1099 | -
D glyceraldehyde 3 phosphate aldose ketose isomerase | Glyceraldehyde3-phosphate <=> Glycerone-phosphate | c0ra | 5.3.1.1 | fig|6666666.1104744.peg.100 | -
D-Glucose-1-phosphate:D-glucose-1-phosphate 6-phosphotransferase | 2 H+ + 2 Glucose-1-phosphate => alpha-D-glucose-1,6-biphosphate + D-Glucose | c0ra | 2.7.1.41 | fig|6666666.1104744.peg.2354 or fig|6666666.1104744.peg.2347 or fig|6666666.1104744.peg.205 | - Closed in the default model.
protein-N(pi)-phosphohistidine:D-glucose 6-phosphotransferase | D-Glucose + Protein N-pros-phosphohistidine <=> Protein histidine + 6-O-phosphonato-alpha-D-glucopyranose | c0ra | - | - | -
Protein-N(pai)-phosphohistidine:sugar N(pai)-phosphotransferase | D-Glucose + Protein N-pros-phosphohistidine => Protein histidine + D-glucose-6-phosphate | c0ra | 2.7.1.69 | - | - Closed in the default model.
alpha-D-Glucose 6-phosphate ketol-isomerase | D-glucose-6-phosphate <=> beta-D-Glucose 6-phosphate | c0ra | 5.1.3.15, 5.3.1.9 | fig|6666666.1104744.peg.2309 | -
beta-D-Glucose 6-phosphate ketol-isomerase | beta-D-Glucose 6-phosphate <=> D-fructose-6-phosphate | c0ra | 5.3.1.9 | fig|6666666.1104744.peg.2309 | -
alpha-D-Glucose 1-phosphate 1,6-phosphomutase | Glucose-1-phosphate <=> D-glucose-6-phosphate | c0ra | 5.4.2.2, 5.4.2.5 | - | -
2-Phospho-D-glycerate 2,3-phosphomutase | 2-Phospho-D-glycerate <=> 3-Phosphoglycerate | c0ra | 5.4.2.1, 5.4.2.11, 5.4.2.12 | fig|6666666.1104744.peg.98 or fig|6666666.1104744.peg.97 | -
Ethanol:NAD+ oxidoreductase | Ethanol + NAD <=> NADH + H+ + Acetaldehyde | c0ra | 1.1.1.1, 1.1.1.71 | fig|6666666.1104744.peg.3371 or fig|6666666.1104744.peg.3437 or fig|6666666.1104744.peg.3680 or fig|6666666.1104744.peg.3680 or fig|6666666.1104744.peg.3371 or fig|6666666.1104744.peg.3437 | -
ATP oxaloacetate carboxy lyase transphosphorylatingphosphoenolpyruvate forming | Oxaloacetate + ATP => CO2 + Phosphoenolpyruvate + ADP | c0bf | 4.1.1.49 | fig|6666666.1032887.peg.2972 | -
ITP oxaloacetate carboxy lyase adding ITP phosphoenolpyruvate forming | ITP + Oxaloacetate <=> IDP + CO2 + Phosphoenolpyruvate | c0bf | 4.1.1.32 | fig|6666666.1032887.peg.351 | -
ATP pyruvate 2 O phosphotransferase | ATP + Pyruvate <=> ADP + Phosphoenolpyruvate + H+ | c0bf | 2.7.1.40 | fig|6666666.1032887.peg.3053 | -
2 phospho D glycerate hydro lyase phosphoenolpyruvate forming | 2-Phospho-D-glycerate <=> H2O + Phosphoenolpyruvate | c0bf | 4.2.1.11 | fig|6666666.1032887.peg.2130 | -
D-Glyceraldehyde-3-phosphate:NAD+ oxidoreductase(phosphorylating) | NAD + Phosphate + Glyceraldehyde3-phosphate <=> 1,3-Bisphospho-D-glycerate + NADH + H+ | c0bf | 1.2.1.12, 1.2.1.59 | fig|6666666.1032887.peg.3739 | -
ATP:3-phospho-D-glycerate 1-phosphotransferase | ATP + 3-Phosphoglycerate <=> ADP + 1,3-Bisphospho-D-glycerate | c0bf | 2.7.2.3 | fig|6666666.1032887.peg.3740 or fig|6666666.1032887.peg.2595 | -
3 phospho D glycerate 1 2 phosphomutase | H+ + 1,3-Bisphospho-D-glycerate <=> DPG | c0bf | 5.4.2.1, 5.4.2.4 | fig|6666666.1032887.peg.2827 | -
GTP oxaloacetate carboxy lyase adding GTPphosphoenolpyruvate forming | GTP + Oxaloacetate => CO2 + GDP + Phosphoenolpyruvate | c0bf | 4.1.1.32 | fig|6666666.1032887.peg.351 | -
(S)-Lactate:NAD+ oxidoreductase | NAD + L-Lactate <=> NADH + Pyruvate + H+ | c0bf | 1.1.1.27 | fig|6666666.1032887.peg.116 or fig|6666666.1032887.peg.116 | -
pyruvate thiamin diphosphate acetaldehydetransferase decarboxylating | Pyruvate + TPP + H+ => 2-Hydroxyethyl-ThPP + CO2 | c0bf | 1.2.4.1, 2.2.1.6, 4.1.1.1 | (fig|6666666.1032887.peg.34 or fig|6666666.1032887.peg.3628) and (fig|6666666.1032887.peg.3627 or fig|6666666.1032887.peg.3624) | -
D glyceraldehyde 3 phosphate aldose ketose isomerase | Glyceraldehyde3-phosphate <=> Glycerone-phosphate | c0bf | 5.3.1.1 | fig|6666666.1032887.peg.3741 | -
D-Glucose-1-phosphate:D-glucose-1-phosphate 6-phosphotransferase | 2 H+ + 2 Glucose-1-phosphate <=> alpha-D-glucose-1,6-biphosphate + D-Glucose | c0bf | 2.7.1.41 | fig|6666666.1032887.peg.2509 or fig|6666666.1032887.peg.4022 | -
D glucose 1 epimerase | D-Glucose <=> beta-D-Glucose | c0bf | 5.1.3.3 | fig|6666666.1032887.peg.2123 | -
ATP beta D glucose 6 phosphotransferase | ATP + beta-D-Glucose <=> ADP + H+ + beta-D-Glucose 6-phosphate | c0bf | 2.7.1.1, 2.7.1.2 | fig|6666666.1032887.peg.3243 | -
beta-D-Glucose 6-phosphate ketol-isomerase | beta-D-Glucose 6-phosphate <=> D-fructose-6-phosphate | c0bf | 5.3.1.9 | fig|6666666.1032887.peg.1136 | -
alpha-D-Glucose 6-phosphate ketol-isomerase | D-glucose-6-phosphate <=> beta-D-Glucose 6-phosphate | c0bf | 5.1.3.15, 5.3.1.9 | fig|6666666.1032887.peg.1136 | -
Protein-N(pai)-phosphohistidine:sugar N(pai)-phosphotransferase | D-Glucose + Protein N-pros-phosphohistidine => Protein histidine + D-glucose-6-phosphate | c0bf | 2.7.1.69 | - | -
alpha-D-Glucose 1-phosphate 1,6-phosphomutase | Glucose-1-phosphate <=> D-glucose-6-phosphate | c0bf | 5.4.2.2, 5.4.2.5 | fig|6666666.1032887.peg.650 | -
protein-N(pi)-phosphohistidine:D-glucose 6-phosphotransferase | D-Glucose + Protein N-pros-phosphohistidine <=> 6-O-phosphonato-alpha-D-glucopyranose + Protein histidine | c0bf | - | - | -
2-Phospho-D-glycerate 2,3-phosphomutase | 2-Phospho-D-glycerate <=> 3-Phosphoglycerate | c0bf | 5.4.2.1, 5.4.2.11, 5.4.2.12 | fig|6666666.1032887.peg.311 | -
Ethanol:NAD+ oxidoreductase | Ethanol + NAD <=> NADH + H+ + Acetaldehyde | c0bf | 1.1.1.1, 1.1.1.71 | fig|6666666.1032887.peg.3597 or fig|6666666.1032887.peg.578 or fig|6666666.1032887.peg.578 or fig|6666666.1032887.peg.3597 | -
Acetaldehyde:NAD+ oxidoreductase | H2O + NAD + Acetaldehyde => NADH + Acetate + 2 H+ | c0bf | 1.2.1.3, 1.2.1.5 | fig|6666666.1032887.peg.4136 | -
pyruvate thiamin diphosphate acetaldehydetransferase decarboxylating | Pyruvate + TPP + H+ => 2-Hydroxyethyl-ThPP + CO2 | c0ra | 1.2.4.1, 2.2.1.6, 4.1.1.1 | (fig|6666666.1104744.peg.526) and (fig|6666666.1104744.peg.524 or fig|6666666.1104744.peg.644) | -
rxn00544 | 2-Hydroxyethyl-ThPP => TPP + Acetaldehyde | c0ra | 4.1.1.1 | - | -

Genes: fig|6666666.1104744.peg.1942, fig|6666666.1104744.peg.1099, fig|6666666.1104744.peg.4263, fig|6666666.1104744.peg.667, fig|6666666.1104744.peg.2309, fig|6666666.1104744.peg.100, fig|6666666.1104744.peg.2354, fig|6666666.1104744.peg.2347, fig|6666666.1104744.peg.205, fig|6666666.1104744.peg.1122, fig|6666666.1104744.peg.98, fig|6666666.1104744.peg.97, fig|6666666.1104744.peg.3371, fig|6666666.1104744.peg.3437, fig|6666666.1104744.peg.3680, fig|6666666.1104744.peg.526, fig|6666666.1104744.peg.524, fig|6666666.1104744.peg.644, fig|6666666.1104744.peg.3073, fig|6666666.1104744.peg.3166, fig|6666666.1032887.peg.2972, fig|6666666.1032887.peg.351, fig|6666666.1032887.peg.3053, fig|6666666.1032887.peg.3739, fig|6666666.1032887.peg.4136, fig|6666666.1032887.peg.1136, fig|6666666.1032887.peg.116, fig|6666666.1032887.peg.3741, fig|6666666.1032887.peg.3243, fig|6666666.1032887.peg.2509, fig|6666666.1032887.peg.4022, fig|6666666.1032887.peg.3740, fig|6666666.1032887.peg.2595, fig|6666666.1032887.peg.311, fig|6666666.1032887.peg.3597, fig|6666666.1032887.peg.578, fig|6666666.1032887.peg.34, fig|6666666.1032887.peg.3628, fig|6666666.1032887.peg.3627, fig|6666666.1032887.peg.3624, fig|6666666.1032887.peg.2130, fig|6666666.1032887.peg.2827, fig|6666666.1032887.peg.650, fig|6666666.1032887.peg.2123